Cardiolipin Biosynthesis CL(14:1(9Z)/16:1(11Z)/18:0/18:1(11Z)) (PW011130)

Organism: Saccharomyces cerevisiae S288C
Source: YMDB

Proteins:
Probable 1-acyl-sn-glycerol-3-phosphate acyltransferase (SLC1, YDL052C, P33333); Glycerol-3-phosphate O-acyltransferase 1 (GPT1, YBL011W, P32784); Glycerol-3-phosphate O-acyltransferase 2 (GPT2, YKR067W, P36148); Lysophospholipid acyltransferase (ALE1, YOR175C, Q08548); CDP-diacylglycerol--glycerol-3-phosphate 3-phosphatidyltransferase (PGS1, YCL004W, P25578); Phosphatidate cytidylyltransferase (CDS1, YBR029C, P38221); Cardiolipin synthase (CRD1, YDL142C, Q07560); Lipase 5 (TGL5, YOR081C, Q12043); Lipase 4 (TGL4, YKR089C, P36165); Phosphatidylglycerophosphatase GEP4, mitochondrial (GEP4, YHR100C, P38812); Taz1p (N1NWI7); Cld1p (N1P9W4); Mitochondrial distribution and morphology protein 35 (MDM35, YKL053C-A, O60200); Mitochondrial distribution and morphology protein 10 (MDM10, YAL010C, P18409); Maintenance of mitochondrial morphology protein 1 (MMM1, YLL006W, P41800); Mitochondrial distribution and morphology protein 34 (MDM34, YGL219C, P53083); Phosphatidate cytidylyltransferase, mitochondrial (TAM41, YGR046W, P53230); Protein UPS1, mitochondrial (UPS1, YLR193C, Q05776); Lysophosphatidic acid:oleoyl-CoA acyltransferase 1 (LOA1, YPR139C, Q06508); Mitochondrial distribution and morphology protein 12 (MDM12, YOL009C, Q92328)

Metabolites:
Coenzyme A; Glycerol 3-phosphate; Pyrophosphate; LPA(16:0/0:0); Cytidine triphosphate; Palmityl-CoA; Dihydroxyacetone phosphate; Cytidine monophosphate; NADPH; NADP; hexadec-2-enoyl-CoA; palmitoyl-CoA; hydron; water; phosphate; PA(16:0/16:1(9Z)); CL(14:1(9Z)/16:1(11Z)/18:0/18:1(11Z)); 1-MLCL(0:0/16:0/16:0/16:0); 2-MLCL(16:0/16:0/16:0/0:0); CDP-DG(14:1(9Z)/16:1(11Z)); CDP-DG(18:0/18:1(11Z)); PA(14:1(9Z)/16:1(11Z)); PGP(14:1(9Z)/16:1(11Z)); PG(14:1(9Z)/16:1(11Z)); Glycerone phosphate

Reactions of these enzymes among the pathway's metabolites:
1. PA(14:1(9Z)/16:1(11Z)) + Hydrogen Ion + Cytidine triphosphate => Pyrophosphate + CDP-DG(14:1(9Z)/16:1(11Z)); enzyme: Phosphatidate cytidylyltransferase (CDS1), Phosphatidate cytidylyltransferase, mitochondrial (TAM41)
2. CDP-DG(14:1(9Z)/16:1(11Z)) + Glycerol 3-phosphate => PGP(14:1(9Z)/16:1(11Z)) + Hydrogen Ion + Cytidine monophosphate; enzyme: CDP-diacylglycerol--glycerol-3-phosphate 3-phosphatidyltransferase (PGS1)
3. PGP(14:1(9Z)/16:1(11Z)) + Water => Phosphate + PG(14:1(9Z)/16:1(11Z)); enzyme: Phosphatidylglycerophosphatase GEP4, mitochondrial (GEP4)
4. PG(14:1(9Z)/16:1(11Z)) + CDP-DG(18:0/18:1(11Z)) => Cytidine monophosphate + Hydrogen Ion + CL(14:1(9Z)/16:1(11Z)/18:0/18:1(11Z)); enzyme: Cardiolipin synthase (CRD1)
5. CL(14:1(9Z)/16:1(11Z)/18:0/18:1(11Z)) => 1-MLCL(0:0/16:0/16:0/16:0); enzyme: Cld1p (N1P9W4)
6. 2-MLCL(16:0/16:0/16:0/0:0) => CL(14:1(9Z)/16:1(11Z)/18:0/18:1(11Z)); enzyme: Taz1p (N1NWI7)